Homologous recombination - Acinetobacter sp. TTH0-4
KEGG pathway att03440
Organism: Acinetobacter sp. TTH0-4 (Prokaryotes > Bacteria > other Gammaproteobacteria > Acinetobacter)
Derived from the reference map by orthology, which does not show that the pathway is active here.
Only part of this genome's gene assignments is listed here.
Class: Genetic Information Processing > Replication and repair

[Genes]
- AMQ28_06465: polynucleotide phosphorylase/polyadenylase [K00962; EC 2.7.7.8]
- AMQ28_13460: Holliday junction resolvase [K01159; EC 3.1.21.10]
- AMQ28_01420: DNA helicase [K02314; EC 5.6.2.3]
- AMQ28_12125: DNA primase [K02316; EC 2.7.7.101]
- AMQ28_05235: DNA polymerase I [K02335; EC 2.7.7.7]
- AMQ28_13740: DNA polymerase III subunit alpha [K02337; EC 2.7.7.7]
- AMQ28_08090: DNA polymerase III subunit beta [K02338; EC 2.7.7.7]
- AMQ28_06830: DNA polymerase III subunit chi [K02339; EC 2.7.7.7]
- AMQ28_05855: DNA polymerase III subunit delta [K02340; EC 2.7.7.7]
- AMQ28_01715: DNA polymerase III subunit delta' [K02341; EC 2.7.7.7]
- AMQ28_01485: DNA polymerase III subunit gamma/tau [K02343; EC 2.7.7.7]
- AMQ28_04340: single-stranded DNA-binding protein [K03111]
- AMQ28_08865: recombinase RecB [K03111]
- AMQ28_09030: recombinase RecB [K03111]
- AMQ28_11580: hypothetical protein [K03546]
- AMQ28_11585: ATP-dependent dsDNA exonuclease [K03547]
- AMQ28_03100: ATP-dependent DNA helicase RuvA [K03550]
- ruvB (AMQ28_03105): ATP-dependent DNA helicase RuvB [K03551; EC 5.6.2.4]
- AMQ28_13885: recombinase RecA [K03553]
- AMQ28_13880: RecX family transcriptional regulator [K03565]
- AMQ28_06480: exonuclease V subunit alpha [K03581; EC 3.1.11.5]
- AMQ28_06485: exonuclease V subunit beta [K03582; EC 3.1.11.5]
- AMQ28_06490: exonuclease V subunit gamma [K03583; EC 3.1.11.5]
- AMQ28_02920: DNA recombination protein RecO [K03584]
- AMQ28_08085: DNA recombination protein RecF [K03629]
- AMQ28_06655: DNA strand exchange inhibitor protein [K03631]
- AMQ28_10120: ATP-dependent DNA helicase RecG [K03655; EC 5.6.2.4]
- AMQ28_10705: ATP-dependent DNA helicase [K03655; EC 5.6.2.4]
- AMQ28_05970: ATP-dependent DNA helicase PcrA [K03657; EC 5.6.2.4]
- AMQ28_06425: ATP-dependent primosomal protein N' [K04066; EC 5.6.2.4]
- recR (AMQ28_00075): recombination protein RecR [K06187]
- AMQ28_08690: recombinase RecJ [K07462; EC 3.1.-.-]
- AMQ28_12570: DNA polymerase III subunit epsilon [K14159; EC 3.1.26.4, 2.7.7.7]
